Bacterial invasion of epithelial cells - Staphylococcus aureus subsp. aureus NCTC8325
KEGG pathway sao05100
Organism: Staphylococcus aureus subsp. aureus NCTC8325 (Prokaryotes > Bacteria > Bacilli > Staphylococcus)
Derived from the reference map by orthology, which does not show that the pathway is active here.
Class: Human Diseases > Infectious disease: bacterial

## Genes
- SAOUHSC_02803: fibronectin-binding protein [K13732]
- SAOUHSC_02802: fibronectin binding protein B [K13733]
